One subsystem of 1196191.3 (emmamglass/PATHGENN), a genome-scale metabolic model of Listeria monocytogenes serotype 1/2a str. 10-1321: 64 reactions and 55 genes.
The model file names no subsystems; reactions are grouped by the subsystem or pathway that their identifiers have in BiGG, VMH, KEGG or MetaCyc, so a group may be only a fragment of its pathway.
Gene identifiers with a prefix, such as lmo:lmo1836, appear to be sequence matches in KEGG and can belong to other species.

reaction | equation | compartment | EC | gene rule | PMID
CARBPSYN-RXN | H2O + 2 ATP + L-Glutamine + H2CO3 => 2 ADP + Phosphate + L-Glutamate + 2 H+ + Carbamoylphosphate | cytosol | 6.3.5.5 | haxi:HAALTHF_04080n or lmo:lmo1836 or lmo:lmo1835 | -
ASPCARBTRANS-RXN | L-Aspartate + Carbamoylphosphate => Phosphate + H+ + N-Carbamoyl-L-aspartate | cytosol | 2.1.3.2 | smag:AN936_04810 or lmn:LM5578_2040 | -
Dihydroorotase | N-Carbamoyl-L-aspartate + H+ <=> H2O + S-Dihydroorotate | cytosol | 3.5.2.3 | lmn:LM5578_2039 | -
(S)-Dihydroorotate:Nad+ Oxidoreductase | S-Dihydroorotate + NAD <=> Orotate + NADH + H+ | cytosol | 1.3.1.14, 1.3.3.2 | tsu:Tresu_2513 or tha:TAM4_1200 or lmo:lmo1833 | -
OPRT | PPi + H+ + Orotidylic acid <=> PRPP + Orotate | cytosol | 2.4.2.10 | lmn:LM5578_2033 | -
UMP diphosphorylase | Uracil + PRPP => PPi + H+ + UMP | cytosol | 2.4.2.9 | lmo:lmo2538 or lmo:lmo1840 | -
Ump Kinase | UMP + ATP + H+ <=> ADP + UDP | cytosol | 2.7.4.14, 2.7.4.22, 2.7.4.4 | lmo:lmo1939 or lmo:lmo1313 | -
ITP:uridine 5'-phosphotransferase | ITP + Uridine <=> H+ + IDP + UMP | cytosol | 2.7.1.48 | lmo:lmo1497 | -
ITP:cytidine 5'-phosphotransferase | ITP + Cytidine <=> CMP + H+ + IDP | cytosol | 2.7.1.48 | lmo:lmo1497 | -
dUTP:uridine 5'-phosphotransferase | Uridine + dUTP <=> H+ + UMP + dUDP | cytosol | 2.7.1.48 | lmo:lmo1497 | -
dGTP:uridine 5'-phosphotransferase | dGTP + Uridine <=> H+ + UMP + dGDP | cytosol | 2.7.1.48 | lmo:lmo1497 | -
GTP:uridine 5'-phosphotransferase | GTP + Uridine <=> GDP + H+ + UMP | cytosol | 2.7.1.48 | lmo:lmo1497 | -
UTP:uridine 5'-phosphotransferase | UTP + Uridine <=> UDP + H+ + UMP | cytosol | 2.7.1.48 | lmo:lmo1497 | -
dCTP:uridine 5'-phosphotransferase | Uridine + dCTP <=> H+ + UMP + dCDP | cytosol | 2.7.1.48 | lmo:lmo1497 | -
dTTP:uridine 5'-phosphotransferase | Uridine + TTP <=> H+ + UMP + dTDP | cytosol | 2.7.1.48 | lmo:lmo1497 | -
ATP:uridine 5'-phosphotransferase | ATP + Uridine <=> ADP + H+ + UMP | cytosol | 2.7.1.48 | lmo:lmo1497 | -
dATP:uridine 5'-phosphotransferase | dATP + Uridine <=> H+ + UMP + dADP | cytosol | 2.7.1.48 | lmo:lmo1497 | -
Rxnqt-4150 | H2O + UMP => Phosphate + Uridine | cytosol | 3.1.3.5 | pdh:B9T62_01610 or pbut:DTO10_09525 or lmr:LMR479A_0138 or bih:BIP78_1623 | -
Cytidine Deaminase | Cytidine + H2O + H+ <=> Uridine + NH3 | cytosol | 3.5.4.5 | sagp:V193_04415 or lmo:lmo1463 | -
Uridine:Phosphate Alpha-D-Ribosyltransferase | Phosphate + Uridine <=> Uracil + Ribose 1-phosphate | cytosol | 2.4.2.2, 2.4.2.3 | lmn:LM5578_2195 | -
deoxyuridine:orthophosphate 2-deoxy-D-ribosyltransferase | Phosphate + Deoxyuridine <=> Uracil + deoxyribose-1-phosphate | cytosol | 2.4.2.1, 2.4.2.23, 2.4.2.3 | lmo:lmo1953 or lmn:LM5578_2195 or lmo:lmo1856 | -
5-ribosyluracil 5-phosphate synthetase | Uracil + ribose-5-phosphate <=> Pseudouridine 5'-phosphate + H2O | cytosol | 3.2.-.-, 4.2.1.70 | lmo:lmo2340 | -
ATP:pseudouridine 5'-phosphotransferase | Pseudouridine + ATP <=> ADP + H+ + Pseudouridine 5'-phosphate | cytosol | 2.7.1.83 | lmh:LMHCC_0265 | -
Thymidine:Phosphate Deoxy-Alpha-D-Ribosyltransferase | Phosphate + Thymidine <=> Thymine + deoxyribose-1-phosphate | cytosol | 2.4.2.2, 2.4.2.4 | lmn:LM5578_2195 | -
5-Methylcytosine aminohydrolase | 5-Methylcytosine + H2O + H+ <=> Thymine + NH3 | cytosol | 3.5.4.1 | sfa:Sfla_2548 | -
Cytidine:orthophosphate alpha-D-ribosyltransferase | Cytosine + Ribose 1-phosphate => Phosphate + Cytidine | cytosol | 2.4.2.2 | lmn:LM5578_2195 | -
dCTP:cytidine 5'-phosphotransferase | dCTP + Cytidine <=> CMP + H+ + dCDP | cytosol | 2.7.1.48 | lmo:lmo1497 | -
2'-Deoxycytidine diphosphate:oxidized-thioredoxin 2'-oxidoreductase | CDP + trdrd <=> dCDP + H2O + trdox | cytosol | 1.17.4.1 | lmo:lmo2154 or lmo:lmo2155 or naa:Nps_03390 | -
Cytidylate Kinase | dCMP + ATP + H+ <=> ADP + dCDP | cytosol | 2.7.4.14, 2.7.4.25 | lmo:lmo1939 | -
Dcdp Phosphotransferase | ATP + dCDP <=> dCTP + ADP | cytosol | 2.7.4.6 | lmo:lmo1929 | -
dCTP nucleotidohydrolase | dCTP + H2O => PPi + 2 H+ + dCMP | cytosol | 3.6.1.12, 3.6.1.65, 3.6.1.9 | tgr:Tgr7_0591 | -
Dcmp Aminohydrolase | H2O + H+ + dCMP <=> NH3 + dUMP | cytosol | 3.5.4.12 | lmn:LM5578_1625 | -
ATP:deoxyuridine 5'-phosphotransferase | Deoxyuridine + ATP <=> dUMP + ADP + H+ | cytosol | 2.7.1.21 | lmn:LM5578_2739 | -
5'-Nucleotidase (Dump) | H2O + dUMP => Phosphate + Deoxyuridine | cytosol | 3.1.3.5 | pdh:B9T62_01610 or pbut:DTO10_09525 or lmr:LMR479A_0138 or prq:CYG50_02685 or bih:BIP78_1623 | -
Deoxycytidine aminohydrolase | Deoxycytidine + H2O + H+ <=> NH3 + Deoxyuridine | cytosol | 3.5.4.14, 3.5.4.5 | sagp:V193_04415 or lmo:lmo1463 | -
5,10-Methylenetetrahydrofolate:dUMP C-methyltransferase | 5-10-Methylenetetrahydrofolate + dUMP => dTMP + Dihydrofolate | cytosol | 2.1.1.45 | lmn:LM5578_2076 | -
ATP:thymidine 5'-phosphotransferase | Thymidine + ATP <=> dTMP + ADP + H+ | cytosol | 2.7.1.21 | lmn:LM5578_2739 | -
5'-nucleotidase (dTMP) | H2O + dTMP => Phosphate + Thymidine | cytosol | 3.1.3.35, 3.1.3.5 | pdh:B9T62_01610 or pbut:DTO10_09525 or lmr:LMR479A_0138 or prq:CYG50_02685 or bih:BIP78_1623 | -
Thymidylate Kinase | ATP + H+ + dTMP <=> ADP + dTDP | cytosol | 2.7.4.12, 2.7.4.13, 2.7.4.9 | lmo:lmo2693 | -
Dtdp Phosphotransferase | dTDP + ATP <=> TTP + ADP | cytosol | 2.7.4.6 | lmo:lmo1929 | -
dTTP:cytidine 5'-phosphotransferase | TTP + Cytidine <=> CMP + H+ + dTDP | cytosol | 2.7.1.48 | lmo:lmo1497 | -
ATP:dUMP phosphotransferase | ATP + H+ + dUMP <=> ADP + dUDP | cytosol | 2.7.4.4, 2.7.4.9 | lmo:lmo2693 | -
2'-Deoxyuridine 5'-diphosphate:oxidized-thioredoxin | UDP + trdrd <=> dUDP + H2O + trdox | cytosol | 1.17.4.1 | lmo:lmo2154 or lmo:lmo2155 or naa:Nps_03390 | -
Dudp Phosphotransferase | ATP + dUDP <=> ADP + dUTP | cytosol | 2.7.4.6 | lmo:lmo1929 | -
Dutp Pyrophosphatase | dUTP + H2O => PPi + 2 H+ + dUMP | cytosol | 3.6.1.19, 3.6.1.23 | lmn:LM5578_1838 or gct:GC56T3_0826 or lmn:LM5578_1312 or ntr:B0W44_04475 | -
dUTP:cytidine 5'-phosphotransferase | dUTP + Cytidine <=> CMP + H+ + dUDP | cytosol | 2.7.1.48 | lmo:lmo1497 | -
Thioredoxin Reductase (Nadph) | trdox + NADPH + H+ <=> trdrd + NADP | cytosol | 1.6.4.5, 1.8.1.9 | lmo:lmo2478 or chg:AXF12_10775 or cte:CT1512 or mvq:MYVA_2637 or git:C6V83_10585 or hcv:FTV88_2844 or tfa:BW733_11380 or rop:ROP_71870 or elm:ELI_0642 | -
5'-Nucleotidase (Dcmp) | H2O + dCMP => Phosphate + Deoxycytidine | cytosol | 3.1.3.-, 3.1.3.5 | pdh:B9T62_01610 or pbut:DTO10_09525 or lmr:LMR479A_0138 or prq:CYG50_02685 or bih:BIP78_1623 | -
dCDP nucleotidohydrolase | H2O + dCDP => Phosphate + 2 H+ + dCMP | cytosol | 3.6.1.12, 3.6.1.6 | tgr:Tgr7_0591 | -
UTP:cytidine 5'-phosphotransferase | UTP + Cytidine <=> UDP + CMP + H+ | cytosol | 2.7.1.48 | lmo:lmo1497 | -
dGTP:cytidine 5'-phosphotransferase | dGTP + Cytidine <=> CMP + H+ + dGDP | cytosol | 2.7.1.48 | lmo:lmo1497 | -
ATP:cytidine 5'-phosphotransferase | ATP + Cytidine <=> ADP + CMP + H+ | cytosol | 2.7.1.-, 2.7.1.213, 2.7.1.48 | lmo:lmo1497 | -
GTP:cytidine 5'-phosphotransferase | GTP + Cytidine <=> GDP + CMP + H+ | cytosol | 2.7.1.-, 2.7.1.48 | lmo:lmo1497 | -
dATP:cytidine 5'-phosphotransferase | dATP + Cytidine <=> CMP + H+ + dADP | cytosol | 2.7.1.48 | lmo:lmo1497 | -
Cytidylate Kinase | CMP + ATP + H+ <=> ADP + CDP | cytosol | 2.7.4.14, 2.7.4.25 | lmo:lmo1939 | -
ATP:CDP phosphotransferase | ATP + CDP <=> ADP + CTP | cytosol | 2.7.4.6 | lmo:lmo1929 | -
ATP:UDP phosphotransferase | ATP + UDP <=> ADP + UTP | cytosol | 2.7.4.6 | lmo:lmo1929 | -
CTP synthase | UTP + H2O + ATP + L-Glutamine => CTP + ADP + Phosphate + L-Glutamate + 2 H+ | cytosol | 6.3.4.2 | hhm:BN341_18130 or lmo:lmo2559 | -
Utp:Ammonia Ligase (Adp-Forming) | ATP + NH3 + UTP => ADP + Phosphate + CTP + 2 H+ | cytosol | 6.3.4.2 | hhm:BN341_18130 or lmo:lmo2559 | -
Atp:2'-Deoxy-5-Hydroxymethylcytidine-5'-Diphosphate Phosphotransferase | 2'-Deoxy-5-hydroxymethylcytidine-5'-diphosphate + ATP <=> 2'-Deoxy-5-hydroxymethylcytidine-5'-triphosphate + ADP | cytosol | 2.7.4.6 | lmo:lmo1929 | -
Cytidine-5'-Monophosphate Phosphohydrolase | H2O + CMP => Phosphate + Cytidine | cytosol | 3.1.3.5, 3.1.3.91 | pdh:B9T62_01610 or pbut:DTO10_09525 or lmr:LMR479A_0138 or bih:BIP78_1623 | -
3-Hydroxypropionate:Nadp+ Oxidoreductase | Hydracrylic acid + NADP <=> NADPH + H+ + 3-Oxopropanoate | cytosol | 1.1.1.-, 1.1.1.298 | lok:Loa_02425 or kpd:CW740_11320 | -
ODCase | Orotidylic acid + H+ => CO2 + UMP | cytosol | 4.1.1.23 | lmo:lmo1832 | -
Cytosine aminohydrolase | H2O + H+ + Cytosine => NH3 + Uracil | cytosol | 3.5.4.1 | sfa:Sfla_2548 | -

Subsystem: Pyrimidine metabolism